5-aminoimidazole ribonucleotide biosynthesis I in an organism or community that the file does not name
Subsystem of GCA_051201525.1 (dienerlab/2026_strain_course), a genome-scale metabolic model of an organism or community that the file does not name. It holds 3 reactions and 3 genes.

- H2O + L-Glutamine + PRPP -> PPi + H+ + L-Glutamate + 5-Phosphoribosylamine in the cytosol. 5-phosphoribosylamine:diphosphate phospho-alpha-D-ribosyltransferase (glutamate-amidating) (EC 2.4.2.14), encoded by CP170812_1_2199.
- ATP + Glycine + 5-Phosphoribosylamine -> Phosphate + H+ + ADP + GAR in the cytosol. 5-Phospho-D-ribosylamine:glycine ligase (ADP-forming) (EC 6.3.4.13), encoded by CP170812_1_2194.
- ATP + 5'-Phosphoribosylformylglycinamidine -> Phosphate + H+ + ADP + AIR in the cytosol. 2-(Formamido)-N1-(5-phosphoribosyl)acetamidine cyclo-ligase (ADP-forming) (EC 6.3.3.1), encoded by CP170812_1_2198.